Tyrosine metabolism in Homo sapiens
Subsystem of Generic genome-scale metabolic model of Homo sapiens (QuantitativeBiology/ai-hackathon-humangem), a genome-scale metabolic model of Homo sapiens. It holds 77 reactions and 50 genes.

1. Tyrosinase (MAR01816), EC 1.14.18.-
   5,6-dihydroxyindole-2-carboxylate → Melanin  (cytosol)
   Genes: TYRP1
   Evidence: PMID 9434945
   MetaNetX MNXR197344

2. Steryl-Sulfatase (MAR02536), EC 3.1.6.2
   3,3-diiodo-L-thyronine-4-O-sulfate + H2O ⇌ 3,3-diiodo-L-thyronine + H+ + sulfate  (Golgi apparatus)
   Genes: STS
   Evidence: PMID 11861502, 2765556, 3988241, 7263841, 8767510
   MetaNetX MNXR103477

3. Steryl-Sulfatase (MAR02539), EC 3.1.6.2
   3,5-diiodo-L-thyronine-4-O-sulfate + H2O ⇌ 3,5-diiodo-L-thyronine + H+ + sulfate  (Golgi apparatus)
   Genes: STS
   Evidence: PMID 11861502, 2765556, 3988241, 7263841, 8767510
   MetaNetX MNXR162450

4. Steryl-Sulfatase (MAR02595), EC 3.1.6.2
   3-monoiodo-L-thyronine-4-O-sulfate + H2O ⇌ 3-monoiodo-L-thyronine + H+ + sulfate  (Golgi apparatus)
   Genes: STS
   Evidence: PMID 11861502, 2765556, 3988241, 7263841, 8767510
   MetaNetX MNXR103480

5. Steryl-Sulfatase (MAR02538), EC 3.1.6.2
   3,3-diiodo-L-thyronine-4-O-sulfate + H2O ⇌ 3,3-diiodo-L-thyronine + H+ + sulfate  (endoplasmic reticulum)
   Genes: STS
   Evidence: PMID 11861502, 2765556, 3988241, 7263841, 8767510
   MetaNetX MNXR103477

6. Steryl-Sulfatase (MAR02589), EC 3.1.6.2
   3,5-diiodo-L-thyronine-4-O-sulfate + H2O ⇌ 3,5-diiodo-L-thyronine + H+ + sulfate  (endoplasmic reticulum)
   Genes: STS
   Evidence: PMID 11861502, 2765556, 3988241, 7263841, 8767510
   MetaNetX MNXR162450

7. Steryl-Sulfatase (MAR02597), EC 3.1.6.2
   3-monoiodo-L-thyronine-4-O-sulfate + H2O ⇌ 3-monoiodo-L-thyronine + H+ + sulfate  (endoplasmic reticulum)
   Genes: STS
   Evidence: PMID 11861502, 2765556, 3988241, 7263841, 8767510
   MetaNetX MNXR103480

8. Glucuronosyltransferase (MAR02615), EC 2.4.1.17
   UDP-glucuronate + 3,5,3,5-Tetraiodothyroacetate → H+ + UDP + 3,5,3,5-Tetraiodothyroacetate-Beta-D-Glucuronoside  (cytosol)
   Genes: UGT1A1
   Evidence: PMID 3090812, 7364927, 8070342, 9633995
   MetaNetX MNXR103486

9. Glucuronosyltransferase (MAR02617), EC 2.4.1.17
   UDP-glucuronate + 3,5,3,5-Tetraiodothyroacetate → H+ + UDP + 3,5,3,5-Tetraiodothyroacetate-Beta-D-Glucuronoside  (endoplasmic reticulum)
   Genes: UGT2B10 or UGT2B28 or UGT2B4 or UGT1A6 or UGT2B7 or UGT2B15 or UGT2B17 or UGT2B11 or UGT1A5 or UGT1A9 or UGT1A1 or UGT1A10 or UGT1A3 or UGT1A7 or UGT1A4
   Evidence: PMID 3090812, 7364927, 8070342, 9633995
   MetaNetX MNXR103486

10. Glucuronosyltransferase (MAR02619), EC 2.4.1.17
   UDP-glucuronate + 3,3,5-Triiodothyroacetate → H+ + UDP + 3,3,5-Triiodothyroacetate-Beta-D-Glucuronoside  (cytosol)
   Genes: UGT1A1
   Evidence: PMID 2229315, 8070342, 9633995
   MetaNetX MNXR103487

11. Glucuronosyltransferase (MAR02627), EC 2.4.1.17
   UDP-glucuronate + 3,3,5-Triiodothyroacetate → H+ + UDP + 3,3,5-Triiodothyroacetate-Beta-D-Glucuronoside  (endoplasmic reticulum)
   Genes: UGT2B10 or UGT2B28 or UGT2B4 or UGT1A6 or UGT2B7 or UGT2B15 or UGT2B17 or UGT2B11 or UGT1A5 or UGT1A9 or UGT1A1 or UGT1A10 or UGT1A3 or UGT1A7 or UGT1A4
   Evidence: PMID 2229315, 8070342, 9633995
   MetaNetX MNXR103487

12. Glucuronosyltransferase (MAR02628), EC 2.4.1.17
   UDP-glucuronate + 3,5,3-Triiodothyroacetate → H+ + UDP + 3,5,3-Triiodothyroacetate-Beta-D-Glucuronoside  (cytosol)
   Genes: UGT1A1
   Evidence: PMID 2229315, 8070342, 9633995
   MetaNetX MNXR103489

13. Glucuronosyltransferase (MAR02631), EC 2.4.1.17
   UDP-glucuronate + 3,5,3-Triiodothyroacetate → H+ + UDP + 3,5,3-Triiodothyroacetate-Beta-D-Glucuronoside  (endoplasmic reticulum)
   Genes: UGT2B10 or UGT2B28 or UGT2B4 or UGT1A6 or UGT2B7 or UGT2B15 or UGT2B17 or UGT2B11 or UGT1A5 or UGT1A9 or UGT1A1 or UGT1A10 or UGT1A3 or UGT1A7 or UGT1A4
   Evidence: PMID 2229315, 8070342, 9633995
   MetaNetX MNXR103489

14. Glucuronosyltransferase (MAR02632), EC 2.4.1.17
   UDP-glucuronate + 3,5-Diiodothyroacetate → H+ + UDP + 3,5-Diiodothyroacetate-Beta-D-Glucuronoside  (cytosol)
   Genes: UGT1A1
   Evidence: PMID 2627761, 7410532, 8070342, 9633995
   MetaNetX MNXR103490

15. Glucuronosyltransferase (MAR02637), EC 2.4.1.17
   UDP-glucuronate + 3,5-Diiodothyroacetate → H+ + UDP + 3,5-Diiodothyroacetate-Beta-D-Glucuronoside  (endoplasmic reticulum)
   Genes: UGT2B10 or UGT2B28 or UGT2B4 or UGT1A6 or UGT2B7 or UGT2B15 or UGT2B17 or UGT2B11 or UGT1A5 or UGT1A9 or UGT1A1 or UGT1A10 or UGT1A3 or UGT1A7 or UGT1A4
   Evidence: PMID 2627761, 7410532, 8070342, 9633995
   MetaNetX MNXR103490

16. Glutathione Transferase (MAR02995), EC 2.5.1.18
   GSH + L-dopaquinone ⇌ 5-S-glutathionyl-L-dopa  (peroxisome)
   Genes: GSTK1
   Evidence: PMID 10903891
   MetaNetX MNXR103572

17. Glutathione Transferase (MAR03154), EC 2.5.1.18
   adrenochrome + GSH ⇌ 5-S-glutathionyl-adrenochrome hydroquinone  (peroxisome)
   Genes: GSTK1
   Evidence: PMID 9038184, 9164836
   MetaNetX MNXR103691

18. Glutathione Transferase (MAR03155), EC 2.5.1.18
   GSH + noradrenochrome ⇌ 5-S-glutathionyl-noradrenochrome hydroquinone  (peroxisome)
   Genes: GSTK1
   Evidence: PMID 9038184, 9164836
   MetaNetX MNXR103692

19. Glutathione Transferase (MAR03159), EC 2.5.1.18
   GSH + L-dopachrome ⇌ 5-S-glutathionyl-dopachrome hydroquinone  (peroxisome)
   Genes: GSTK1
   Evidence: PMID 10903891
   MetaNetX MNXR103693

20. Peroxidase (MAR03391), EC 1.11.1.7
   dopamine + H2O2 → dopamine-O-quinone + 2 H2O  (lysosome)
   Genes: MPO
   Evidence: PMID 9164836
   MetaNetX MNXR103787

21. Peroxidase (MAR03392), EC 1.11.1.7
   dopamine + H2O2 → dopamine-O-quinone + 2 H2O  (peroxisome)
   Evidence: PMID 9164836
   MetaNetX MNXR103787

22. Glutathione Transferase (MAR03046), EC 2.5.1.18
   dopamine-O-quinone + GSH ⇌ 5-S-glutathionyl-dopamine  (peroxisome)
   Genes: GSTK1
   Evidence: PMID 10903891, 9164836
   MetaNetX MNXR103648

23. Tyrosinase (MAR03613), EC 1.14.18.1
   hordenine + O2 → H2O + N,N-dimethyldopaminequinone  (Golgi apparatus)
   Genes: TYR
   Evidence: PMID 10620346
   MetaNetX MNXR103839

24. Tyrosinase (MAR03614), EC 1.14.18.1
   hordenine + O2 → H2O + N,N-dimethyldopaminequinone  (lysosome)
   Genes: TYR
   Evidence: PMID 10620346
   MetaNetX MNXR103839

25. Methionine Synthase (MAR04015), EC 2.1.1.13
   noradrenaline → 5 H+ + noradrenochrome  (endoplasmic reticulum)
   MetaNetX MNXR104047

26. L-phenylalanine carboxy-lyase (phenylethylamine-forming) (MAR04681), EC 4.1.1.28
   H+ + phenylalanine → CO2 + phenethylamine  (cytosol)
   Genes: DDC
   Rhea 19717; KEGG R00699; MetaNetX MNXR102650

27. Phenethylamine:oxygen oxidoreductase (deaminating) (MAR04682), EC 1.4.3.4, 1.4.3.21
   H2O + O2 + phenethylamine → H+ + H2O2 + NH3 + phenylacetaldehyde  (cytosol)
   Genes: AOC1 or MAOB or AOC3 or AOC2 or MAOA
   Rhea 25265; KEGG R02613; MetaNetX MNXR102461

28. Phenylacetaldehyde:NAD+ oxidoreductase (MAR04683), EC 1.2.1.5, 1.2.1.39
   H2O + NAD+ + phenylacetaldehyde → 2 H+ + NADH + phenylacetate  (cytosol)
   Genes: ALDH3B1 or ALDH3A1 or ALDH3B2
   Evidence: PMID 15230339
   Rhea 21392; KEGG R02536; MetaNetX MNXR152946

29. Aldehyde:NADP+ oxidoreductase (MAR04686), EC 1.2.1.5
   2 H+ + NADPH + phenylacetate ⇌ H2O + NADP+ + phenylacetaldehyde  (cytosol)
   Genes: ALDH3B1 or ALDH3A1 or ALDH3B2
   Evidence: PMID 17379813, 18621017
   KEGG R02537; MetaNetX MNXR152944

30. Formation of Tyraminium (MAR11224)
   H+ + NADPH + O2 + phenethylamine → H2O + NADP+ + tyramine  (cytosol)
   Evidence: PMID 23683503
   MetaNetX MNXR163126

31. aryl sulfotransferase (PAPS) (MAR08535), EC 2.8.2.1
   PAPS + tyramine → H+ + PAP + tyramine-O-sulfate  (cytosol)
   Genes: SULT1A1 or SULT1A2 or SULT1A4 or SULT1A3
   MetaNetX MNXR188942

32. Formation of Dopamine (MAR11225)
   H+ + NADPH + O2 + tyramine → dopamine + H2O + NADP+  (cytosol)
   Evidence: PMID 23683503
   MetaNetX MNXR156002

33. aryl sulfotransferase (dopamine) (MAR07689), EC 2.8.2.1
   dopamine + PAPS → dopamine-3-O-sulfate + H+ + PAP  (cytosol)
   Genes: SULT1A1 or SULT1A2 or SULT1A4 or SULT1A3
   Rhea 67880; MetaNetX MNXR190942

34. Dopamine 4-O-Sulfotransferase (MAR12001), EC 2.8.2.1
   dopamine + PAPS → H+ + PAP + Dopamine 4-O-Sulphate  (cytosol)
   Genes: SULT1A1 or SULT1A3
   Evidence: PMID 23683503
   Rhea 67884; MetaNetX MNXR156000

35. Dopamine 4-O-Glucuronidation (MAR12002), EC 2.4.1.17
   dopamine + UDP-glucuronate → H+ + UDP + Dopamine-4-O-Glucuronide  (cytosol)
   Evidence: PMID 19116261
   MetaNetX MNXR163198

36. Dopamine 3-O-Glucuronidation (MAR12003), EC 2.4.1.17
   dopamine + UDP-glucuronate → H+ + UDP + Dopamine-3-O-Glucuronide  (cytosol)
   Evidence: PMID 23683503
   MetaNetX MNXR163197

37. Tyrosinase: Dopamine Oxidation (MAR12004), EC 1.14.18.1
   2 dopamine + O2 → 2 dopamine-O-quinone + 2 H2O  (cytosol)
   Genes: TYR
   Evidence: PMID 10563835
   Rhea 66600; KEGG R08832; MetaNetX MNXR112326

38. Dopamine-O-Quinone Oxidase (MAR12017)
   dopamine-O-quinone + H2O2 → H2O + 6-Hydroxydopamine-Quinone  (cytosol)
   Evidence: PMID 10563835
   MetaNetX MNXR155999

39. Dopamine-O-Quinone Cysteine Addition (MAR12018)
   cysteine + dopamine-O-quinone → 5-S-Cysteinyldopamine  (cytosol)
   Evidence: PMID 14985818, 9952424
   MetaNetX MNXR155998

40. homogentisate hydroxylation (MAR04702), EC 4.1.1.-
   homogentisate + NADPH + O2 → CO2 + gentisate aldehyde + H2O + NADP+  (cytosol)
   KEGG R02518; MetaNetX MNXR107561

41. Gentisate aldehyde:NAD+ oxidoreductase (MAR04703), EC 1.2.1.29
   gentisate aldehyde + H2O + NAD+ → 2,5-dihydroxybenzoate + 2 H+ + NADH  (cytosol)
   Genes: AOX1
   Evidence: PMID 11569919, 16143537
   KEGG R02655; MetaNetX MNXR105348

42. aldehyde oxidase (gentisate aldehyde) (MAR04704), EC 1.2.3.1
   gentisate aldehyde + H2O + O2 → 2,5-dihydroxybenzoate + H+ + H2O2  (cytosol)
   Genes: AOX1
   Evidence: PMID 11569919, 16143537
   KEGG R02657; MetaNetX MNXR105349

43. NADPH:oxygen oxidoreductase (MAR07701), EC 1.11.1.-, 1.6.3.1
   H+ + NADPH + O2 → H2O2 + NADP+  (cytosol)
   Genes: DUOX1 or DUOX2
   Rhea 11261, 11260; KEGG R07172; MetaNetX MNXR100492

44. sulfotransferase (noradrenaline) (MAR08094), EC 2.8.2.1
   noradrenaline + PAPS → H+ + norepinephrine sulfate + PAP  (cytosol)
   Genes: SULT1A3
   Rhea 83351; MetaNetX MNXR102016

45. methylamine:oxygen oxidoreductase (deaminating) (copper-containing) (MAR08529), EC 1.4.3.21, 1.4.3.22
   H2O + methylamine + O2 → formaldehyde + H+ + H2O2 + NH3  (cytosol)
   Genes: AOC1 or AOC3 or AOC2
   Evidence: PMID 11136547, 14715500, 9131641
   Rhea 59421, 59420; KEGG R06154; MetaNetX MNXR110040

46. S-(hydroxymethyl)glutathione formaldehyde-lyase (glutathione-forming) (MAR03935), EC 4.4.1.22
   formaldehyde + GSH ⇌ hydroxymethylglutathione  (cytosol)
   Rhea 22488; KEGG R06982; MetaNetX MNXR146810

47. alcohol dehydrogenase (formaldehyde) (MAR08530), EC 1.1.1.1
   formaldehyde + GSH + NAD+ ⇌ formylglutathione + H+ + NADH  (cytosol)
   Genes: ADHFE1 or ADH6 or ADH1A or ADH7 or ADH5 or ADH1C
   MetaNetX MNXR99236

48. aryl sulfotransferase (PAPS) (MAR08534), EC 2.8.2.1
   PAPS + triiodothyronine → 3,5,3-triiodothyronine-4-sulfate + H+ + PAP  (cytosol)
   Genes: SULT1A1 or SULT1A2 or SULT1A4 or SULT1A3
   Rhea 67876; MetaNetX MNXR188936

49. L-tyrosine,tetrahydrobiopterin:oxygen oxidoreductase(3-hydroxylating) (MAR08537), EC 1.14.16.2
   O2 + tetrahydrobiopterin + tyrosine → 4alpha-hydroxytetrahydrobiopterin + L-dopa  (cytosol)
   Genes: TH
   Rhea 18201; KEGG R07212; MetaNetX MNXR190074

50. 3,4-dihydroxy-L-phenylalanine:oxygen oxidoreductase (MAR08542), EC 1.14.18.1
   2 L-dopa + O2 → 2 H2O + 2 L-dopaquinone  (cytosol)
   Genes: TYR
   Rhea 34288, 34287; KEGG R00045; MetaNetX MNXR104992

51. 1,2-benzenediol:oxygen oxidoreductase (MAR08541), EC 1.14.18.1
   O2 + 2 tyrosine → 2 L-dopa  (cytosol)
   Genes: TYR
   Rhea 34283; KEGG R00031; MetaNetX MNXR104991

52. tyrosinase (4-coumarate) (MAR08630), EC 1.14.18.1
   2 4-coumarate + O2 → 2 caffeate  (cytosol)
   MetaNetX MNXR104663

53. Acetylation of Tyrosine (MAR11458), EC 2.3.1.1
   acetyl-CoA + tyrosine → CoA + H+ + N-Acetyl-Tyrosine  (mitochondria)
   Evidence: PMID 7705801, 2507878, 11005799
   MetaNetX MNXR154412

54. Alternative Route for Formation of Succinylacetone, from Fumarylacetoacetate (MAR11462)
   fumarylacetoacetate + H+ + NADH → NAD+ + Succinyl-Acetoacetate  (cytosol)
   Evidence: PMID 270706, 8790725, 12052898, 16448836, 7246125, 8776026
   MetaNetX MNXR162792

55. Alternative Route for Formation of Succinylacetone, from Succinyl-Acetoacetate (MAR11464)
   H+ + Succinyl-Acetoacetate → CO2 + Succinylacetone  (cytosol)
   Evidence: PMID 270706, 8790725, 12052898, 16448836, 7246125, 8776026
   MetaNetX MNXR162793

56. Alternative Route for Formation of Succinylacetone, from Maleylacetoacetate (MAR11463)
   4-maleylacetoacetate + H+ + NADH → NAD+ + Succinyl-Acetoacetate  (cytosol)
   Evidence: PMID 270706, 8790725, 12052898, 16448836, 7246125, 8776026
   MetaNetX MNXR162791

57. Formation of vanilpyruvic acid from Vanilalanine (MAR11467), EC 2.6.1.2
   3-O-methyldopa + AKG ⇌ glutamate + vanilpyruvic acid  (cytosol)
   Genes: GPT2 or GPT
   MetaNetX MNXR116553

58. Formation of Vanil-Lactate (MAR11468)
   H+ + NADH + vanilpyruvic acid ⇌ NAD+ + Vanil-Lactate  (cytosol)
   MetaNetX MNXR116554

59. Acetylation of 3-Methoxy-Tyrosine (MAR11470)
   3-O-methyldopa + acetyl-CoA → CoA + H+ + N-Acetylvanilalanine  (mitochondria)
   MetaNetX MNXR159741

60. 3, 4-Dihydroxyphenylethanol:NADP+ Reductase (MAR12005), EC 1.1.1.2
   3,4-dihydroxyphenylacetaldehyde + H+ + NADPH → NADP+ + 3,4-Dihydroxyphenylethanol  (cytosol)
   Genes: AKR1A1
   Evidence: PMID 10797558
   MetaNetX MNXR153898

61. Gamma-Glutamyltransferase (MAR12014), EC 2.3.2.2
   5-S-glutathionyl-L-dopa + H2O ⇌ glutamate + 5-S-Cysteinylglycine Dopa  (extracellular)
   Genes: GGT5
   Evidence: PMID 9195564
   MetaNetX MNXR157743

62. Cysteinylglycine Dipeptidase (MAR12015)
   H2O + 5-S-Cysteinylglycine Dopa → 5-S-cysteinyldopa + glycine  (extracellular)
   Evidence: PMID 9195564

63. L-dopachrome reduction (MAR03599)
   H+ + L-dopachrome + NADH ⇌ 2-carboxy-2,3-dihydro-5,6-dihydroxyindole + NAD+  (cytosol)
   Evidence: PMID 11744399
   MetaNetX MNXR103828

64. tyrosinase (2-carboxy-2,3-dihydro-5,6-dihydroxyindole) (MAR08533), EC 1.14.18.1
   2 2-carboxy-2,3-dihydro-5,6-dihydroxyindole + O2 → 2 H2O + 2 L-dopachrome  (cytosol)
   Genes: TYR
   MetaNetX MNXR97751

65. L-Dopachrome Decarboxylation (MAR12012)
   H+ + L-dopachrome → CO2 + 5,6-dihydroxyindole  (cytosol)
   Evidence: PMID 23683503
   KEGG R03674; MetaNetX MNXR197888

66. Tyrosinase: 5, 6-Dihydroxyindole Oxygen Oxidoreductase (MAR12024), EC 1.14.18.1
   2 5,6-dihydroxyindole + O2 → 2 H2O + 2 indole-5,6-quinone  (cytosol)
   Genes: TYR
   Evidence: PMID 24548101
   Rhea 33516, 33515; KEGG R04884; MetaNetX MNXR149014

67. 5,6-dihydroxyindole-2-carboxylate to eumelanin conversion (MAR08540)
   5,6-dihydroxyindole-2-carboxylate + O2 + indole-5,6-quinone → H2O + eumelanin  (cytosol)

68. Phenylacetaldehyde:NAD+ oxidoreductase (MAR04685), EC 1.2.1.5, 1.2.1.39
   H2O + NAD+ + phenylacetaldehyde → 2 H+ + NADH + phenylacetate  (mitochondria)
   Genes: ALDH3B1 or ALDH3A1 or ALDH3B2
   Evidence: PMID 15230339
   Rhea 21392; KEGG R02536; MetaNetX MNXR152946

69. Aldehyde:NADP+ oxidoreductase (MAR04687), EC 1.2.1.5
   2 H+ + NADPH + phenylacetate ⇌ H2O + NADP+ + phenylacetaldehyde  (mitochondria)
   Genes: ALDH3B1 or ALDH3A1 or ALDH3B2
   Evidence: PMID 17379813, 18621017
   KEGG R02537; MetaNetX MNXR152944

70. thyroid peroxidase (iodine) (MAR06793), EC 1.11.1.8
   iodine + tyrosine → 3-iodo-L-tyrosine + H+ + iodide  (cytosol)
   Genes: TPO
   KEGG R03539; MetaNetX MNXR138529

71. thyroid peroxidase (3-iodo-L-tyrosine) (MAR06794), EC 1.11.1.8
   3-iodo-L-tyrosine + iodine → 3,5-diiodo-L-tyrosine + H+ + iodide  (cytosol)
   Genes: TPO
   KEGG R03973; MetaNetX MNXR138528

72. iodide:hydrogen-peroxide oxidoreductase (MAR06988), EC 1.11.1.8
   2 H+ + H2O2 + 2 iodide → 2 H2O + iodine  (cytosol)
   Genes: TPO
   Rhea 23336; KEGG R02810; MetaNetX MNXR107741

73. Leukoaminochrome Autoxidation (MAR12019)
   leukoaminochrome + O2 → H2O2 + 2,3-Dihydro-1H-Indole-5,6-Dione  (cytosol)
   Evidence: PMID 22966478
   MetaNetX MNXR159086

74. Dt-Diaphorase: NADP Quinone Oxireductase (MAR12020), EC 1.6.5.2
   H+ + 2,3-Dihydro-1H-Indole-5,6-Dione + NADPH → leukoaminochrome + NADP+  (cytosol)
   Genes: NQO1
   Evidence: PMID 22966478
   MetaNetX MNXR159753

75. Dt-Diaphorase: NAD Quinone Oxireductase (MAR12021), EC 1.6.5.2
   H+ + 2,3-Dihydro-1H-Indole-5,6-Dione + NADH → leukoaminochrome + NAD+  (cytosol)
   Genes: NQO1
   Evidence: PMID 22966478
   MetaNetX MNXR159754

76. aminochrome tautomerisation to 5,6-dihydroxyindole (MAR12022)
   2,3-Dihydro-1H-Indole-5,6-Dione → 5,6-dihydroxyindole  (cytosol)
   Evidence: PMID 17395592
   Rhea 70199; MetaNetX MNXR155473
   Note: Non-enzymatic rearrangement of aminochrome (dopaminochrome) to 5,6-dihydroxyindole (PMID:17395592); RHEA:70199 is catalysed only by an insect enzyme (Drosophila yellow-h).

77. 2, 3-Dihydro-1H-Indole-5, 6-Dione Glutathione Conjugation (MAR12023), EC 2.5.1.18
   GSH + 2,3-Dihydro-1H-Indole-5,6-Dione ⇌ 5-S-glutathionyl-aminochrome reduced  (cytosol)
   Genes: GSTM2
   Evidence: PMID 24548101
   MetaNetX MNXR155470

Genes: TYRP1, STS, UGT1A1, UGT2B10, UGT2B28, UGT2B4, UGT1A6, UGT2B7, UGT2B15, UGT2B17, UGT2B11, UGT1A5, UGT1A9, UGT1A10, UGT1A3, UGT1A7, UGT1A4, GSTK1, MPO, TYR, DDC, AOC1, MAOB, AOC3, AOC2, MAOA, ALDH3B1, ALDH3A1, ALDH3B2, AOX1, TPO, SULT1A1, SULT1A2, SULT1A4, SULT1A3, DUOX1, DUOX2, ADHFE1, ADH6, ADH1A, ADH7, ADH5, ADH1C, TH, GPT2, GPT, AKR1A1, GGT5, NQO1, GSTM2